Nucleotide excision repair - Staphylococcus aureus subsp. aureus MSSA476 (MSSA)
KEGG pathway sas03420
Organism: Staphylococcus aureus subsp. aureus MSSA476 (MSSA) (Prokaryotes > Bacteria > Bacilli > Staphylococcus)
The steps and any description are KEGG's general ones. This genome's genes are matched to them by orthology.
Class: Genetic Information Processing > Replication and repair

## Genes
* SAS0460: putative transcription-repair coupling factor [K03723; EC 5.6.2.4]
* SAS0724: excinuclease ABC subunit A [K03701]
* SAS0723: excinuclease ABC subunit B [K03702]
* SAS1080: putative excinuclease ABC subunit C [K03703]
* SAS1828: ATP-dependent DNA helicase [K03657; EC 5.6.2.4]
* SAS1618: DNA polymerase I [K02335; EC 2.7.7.7]
* SAS1827: DNA ligase [K01972; EC 6.5.1.2]
